A. niger genome-scale model (spabinger/memosys): Pyrimidine degradation
Organism: Saccharomyces cerevisiae
12 reactions.

reaction | equation | compartment | EC | gene rule | PMID
r551: 5'-nucleotidase | H2O + UMP → Orthophosphate + Uridine | cytoplasm | 3.1.3.5 | - | -
r552: Uridine hydrolase | H2O + Uridine → D-Ribose + Uracil | cytoplasm | 3.2.2.3 | - | -
r560: Purine-nucleoside phosphorylase | Deoxy-ribose 1-phosphate + Uracil → Deoxyuridine + Orthophosphate | cytoplasm | 2.4.2.1 | - | -
r553: 5'-nucleotidase | CMP + H2O → Cytidine + Orthophosphate | cytoplasm | 3.1.3.5 | - | -
r554: Cytidine deaminase | Cytidine + H2O → Ammonia + Uridine | cytoplasm | 3.5.4.5 | - | -
r555: CMP glycosylase | CMP + H2O → Cytosine + D-Ribose 5-phosphate | cytoplasm | 3.2.2.10 | - | -
r556: Cytosine deaminase | Cytosine + H2O → Ammonia + Uracil | cytoplasm | 3.5.4.1 | - | -
r557: 5'-nucleotidase | dCMP + H2O → Deoxycytidine + Orthophosphate | cytoplasm | 3.1.3.5 | - | -
r558: Deoxycytidine deaminase | Deoxycytidine + H2O → Deoxyuridine + Ammonia | cytoplasm | 3.5.4.5 | - | -
r559: 5'-nucleotidase | dUMP + H2O → Deoxyuridine + Orthophosphate | cytoplasm | 3.1.3.5 | - | -
r561: 5'-nucleotidase | dTMP + H2O → Thymidine + Orthophosphate | cytoplasm | 3.1.3.5 | - | -
r562: Purine-nucleoside phosphorylase | Deoxy-ribose 1-phosphate + Thymine → Thymidine + Orthophosphate | cytoplasm | 2.4.2.1 | - | -